Atrazine degradation in Eubacterium ramulus ATCC 29099
Subsystem of Eubacterium_ramulus_ATCC_29099_SEED_model (Waschina/gapseqEval), a genome-scale metabolic model of Eubacterium ramulus ATCC 29099. It holds 4 reactions and 2 genes.
The model file names no subsystems; reactions are grouped by the subsystem or pathway that their identifiers have in BiGG, VMH, KEGG or MetaCyc, so a group may be only a fragment of its pathway.

- H2O + H+ + Cyromazine <=> NH3 + N-Cyclopropylammeline in the cytosol_0. rxn04779 (EC 3.5.4.-), encoded by fig|1256908.6.peg.3149.
- H2O + H+ + N-Cyclopropylammeline <=> NH3 + N-Cyclopropylammelide in the cytosol_0. rxn04780 (EC 3.5.4.-), encoded by fig|1256908.6.peg.3149.
- H2O + H+ + N-Cyclopropylammelide <=> Cyanuric acid + Cyclopropylamine in the cytosol_0. rxn04781 (EC 3.5.4.-), encoded by fig|1256908.6.peg.3149.
- H2O + Biuret <=> NH3 + Allophanate in the cytosol_0. biuret amidohydrolase (EC 3.5.1.84), encoded by fig|1256908.6.peg.2124.